Pentose phosphate pathway in Limosilactobacillus antri DSM 16041
Subsystem of Lactobacillus antri DSM 16041 (Tjmoutinho/Lactobacillus), a genome-scale metabolic model of Limosilactobacillus antri DSM 16041. It holds 16 reactions and 23 genes.
The model file names no subsystems; reactions are grouped by the subsystem or pathway that their identifiers have in BiGG, VMH, KEGG or MetaCyc, so a group may be only a fragment of its pathway.

1. ATP:D-ribose 5-phosphotransferase, EC 2.7.1.15
   ATP + D-Ribose <=> ADP + H+ + ribose-5-phosphate  (cytosol)
   Genes: 525309_._3_._peg_._1104 or 525309_._3_._peg_._1578 or 525309_._3_._peg_._1784 or 525309_._3_._peg_._320

2. ATP:D-ribose-5-phosphate diphosphotransferase, EC 2.7.6.1
   ATP + ribose-5-phosphate <=> AMP + H+ + PRPP  (cytosol)
   Genes: 525309_._3_._peg_._1968 or 525309_._3_._peg_._450

3. Sedoheptulose-7-phosphate:D-glyceraldehyde-3-phosphate glycolaldehyde transferase, EC 2.2.1.1
   Glyceraldehyde3-phosphate + Sedoheptulose7-phosphate <=> ribose-5-phosphate + D-Xylulose5-phosphate  (cytosol)
   Genes: 525309_._3_._peg_._744

4. D-Ribose 1,5-phosphomutase, EC 5.4.2.2, 5.4.2.7
   Ribose 1-phosphate <=> ribose-5-phosphate  (cytosol)
   Genes: (525309_._3_._peg_._1135 or 525309_._3_._peg_._24) or 525309_._3_._peg_._1172

5. D-Ribulose-5-phosphate 3-epimerase, EC 5.1.3.1
   D-Ribulose5-phosphate <=> D-Xylulose5-phosphate  (cytosol)
   Genes: 525309_._3_._peg_._211 or 525309_._3_._peg_._1551

6. D-Xylulose 5-phosphate D-glyceraldehyde-3-phosphate-lyase (adding phosphate; acetyl-phosphate-forming), EC 4.1.2.22, 4.1.2.9
   Phosphate + D-Xylulose5-phosphate => H2O + Glyceraldehyde3-phosphate + Acetylphosphate  (cytosol)
   Genes: 525309_._3_._peg_._1388

7. sedoheptulose-7-phosphate:D-glyceraldehyde-3-phosphate glyceronetransferase, EC 2.2.1.2
   Glyceraldehyde3-phosphate + Sedoheptulose7-phosphate <=> D-fructose-6-phosphate + D-Erythrose4-phosphate  (cytosol)
   Genes: 525309_._3_._peg_._742

8. 2-deoxy-D-ribose-5-phosphate acetaldehyde-lyase (D-glyceraldehyde-3-phosphate-forming), EC 4.1.2.4
   deoxyribose-5-phosphate <=> Acetaldehyde + Glyceraldehyde3-phosphate  (cytosol)
   Genes: 525309_._3_._peg_._1136

9. ATP:2-dehydro-3-deoxy-D-gluconate 6-phosphotransferase, EC 2.7.1.178, 2.7.1.45
   ATP + 2-keto-3-deoxygluconate <=> ADP + H+ + 2-Keto-3-deoxy-6-phosphogluconate  (cytosol)
   Genes: 525309_._3_._peg_._1736 or 525309_._3_._peg_._38

10. ATP:(R)-glycerate 2-phosphotransferase, EC 2.7.1.-, 2.7.1.165, 2.7.1.31
   ATP + Glycerate <=> ADP + H+ + 2-Phospho-D-glycerate  (cytosol)
   Genes: 525309_._3_._peg_._416

11. 2-Deoxy-D-ribose 1-phosphate 1,5-phosphomutase, EC 5.4.2.7
   deoxyribose-1-phosphate <=> deoxyribose-5-phosphate  (cytosol)
   Genes: 525309_._3_._peg_._1135 or 525309_._3_._peg_._24

12. Deoxyribokinase, EC 2.7.1.15
   ADP + H+ + deoxyribose-5-phosphate <=> ATP + Thyminose  (cytosol)
   Genes: 525309_._3_._peg_._1104 or 525309_._3_._peg_._1578 or 525309_._3_._peg_._1784 or 525309_._3_._peg_._320

13. ATP:D-Gluconate 6-phosphotransferase, EC 2.7.1.12
   ATP + GLCN <=> ADP + H+ + 6-Phospho-D-gluconate  (cytosol)
   Genes: 525309_._3_._peg_._58 or 525309_._3_._peg_._58

14. 6-Phospho-D-gluconate:NADP+ 2-oxidoreductase (decarboxylating), EC 1.1.1.351, 1.1.1.44
   NADP + 6-Phospho-D-gluconate => NADPH + CO2 + D-Ribulose5-phosphate  (cytosol)
   Genes: 525309_._3_._peg_._1370 or 525309_._3_._peg_._1812

15. beta-D-Glucose-6-phosphate:NADP+ 1-oxoreductase, EC 1.1.1.49
   NADP + beta-D-Glucose 6-phosphate <=> NADPH + H+ + 6-phospho-D-glucono-1-5-lactone  (cytosol)
   Genes: 525309_._3_._peg_._1371

16. 6-Phospho-D-glucono-1,5-lactone lactonohydrolase, EC 3.1.1.31
   H2O + 6-phospho-D-glucono-1-5-lactone => H+ + 6-Phospho-D-gluconate  (cytosol)
   Genes: 525309_._3_._peg_._417